Phenylalanine metabolism in Bradyrhizobium japonicum USDA 6
Subsystem of AGORA 1.03 Bradyrhizobium japonicum USDA 6, a genome-scale metabolic model of Bradyrhizobium japonicum USDA 6. It holds 18 reactions and 37 genes.

1. 3-hydroxycinnamate hydroxylase (3HCINNMH), EC 1.14.13.127
   3-hydroxycinnamic acid + proton + Nicotinamide adenine dinucleotide - reduced + O2 → 2,3-dihydroxicinnamic acid + Water + Nicotinamide adenine dinucleotide  (cytosol)
   Genes: g.23376.CDS.4314

2. 3-(3-hydroxy-phenyl)propionate hydroxylase (3HPPPNH), EC 1.14.13.127
   3-(3-hydroxy-phenyl)propionate + proton + Nicotinamide adenine dinucleotide - reduced + O2 → 3-(2,3-Dihydroxyphenyl)propanoate + Water + Nicotinamide adenine dinucleotide  (cytosol)
   Genes: g.23376.CDS.4314

3. L-Arogenate hydro-lyase (AROH), EC 4.2.1.51, 4.2.1.91
   L-Arogenate + proton → carbon dioxide + Water + L-phenylalanine  (cytosol)
   Genes: 1037409.3.peg.5163

4. Phenylalanine Transaminase (PHETA1), EC 2.6.1.1, 2.6.1.5, 2.6.1.57
   2-Oxoglutarate + L-phenylalanine ⇌ L-glutamate(1-) + keto-phenylpyruvate  (cytosol)
   Genes: unknown gene and g.23376.CDS.1624

5. Phenylpyruvate:Oxygen Oxidoreductase (Hydroxylating, Decarboxylating) (PPOR), EC 1.13.11.27
   O2 + keto-phenylpyruvate → 2-Hydroxyphenylacetate + carbon dioxide  (cytosol)
   Genes: (g.23376.CDS.1392 or g.23376.CDS.720) or (g.23376.CDS.720 or g.23376.CDS.1392)

6. L-Phenylalanine Carboxy-Lyase (PHYCBOXL), EC 4.1.1.28, 4.1.1.53
   proton + L-phenylalanine → carbon dioxide + 2-phenylethanaminium  (cytosol)
   Genes: g.23376.CDS.6453

7. 3-deoxy-D-arabino-heptulosonate 7-phosphate synthetase (DDPA), EC 2.5.1.54
   D-Erythrose 4-phosphate + Water + Phosphoenolpyruvate → 2-Dehydro-3-deoxy-D-arabino-heptonate 7-phosphate + hydrogenphosphate  (cytosol)
   Genes: g.23376.CDS.4993 and g.23376.CDS.6879 and unknown gene

8. 3-dehydroquinate synthase (DHQS), EC 4.2.3.4
   2-Dehydro-3-deoxy-D-arabino-heptonate 7-phosphate → 3-Dehydroquinate + hydrogenphosphate  (cytosol)
   Genes: g.23376.CDS.607

9. 3-dehydroquinate dehydratase, irreversible (DHQTi), EC 4.2.1.10
   3-Dehydroquinate → 3-Dehydroshikimate + Water  (cytosol)
   Genes: g.23376.CDS.8492 or g.23376.CDS.5110

10. shikimate dehydrogenase (SHK3Dr), EC 1.1.1.25, 1.1.1.282
   3-Dehydroshikimate + proton + Nicotinamide adenine dinucleotide phosphate - reduced ⇌ Nicotinamide adenine dinucleotide phosphate + Shikimate  (cytosol)
   Genes: (g.23376.CDS.6934 or g.23376.CDS.1322 or g.23376.CDS.2562) or g.23376.CDS.1284

11. shikimate kinase (SHKK), EC 2.7.1.71
   ATP + Shikimate → ADP + proton + Shikimate 5-phosphate  (cytosol)
   Genes: 1037409.3.peg.189 or 1037409.3.peg.7246

12. 3-phosphoshikimate 1-carboxyvinyltransferase (PSCVT), EC 2.5.1.19
   Phosphoenolpyruvate + Shikimate 5-phosphate ⇌ 5-O-(1-Carboxyvinyl)-3-phosphoshikimate + hydrogenphosphate  (cytosol)
   Genes: 1037409.3.peg.747

13. chorismate synthase (CHORS), EC 4.2.3.5
   5-O-(1-Carboxyvinyl)-3-phosphoshikimate → chorismate + hydrogenphosphate  (cytosol)
   Genes: 1037409.3.peg.7222

14. chorismate mutase (CHORM), EC 5.4.99.5
   chorismate → Prephenate  (cytosol)
   Genes: 1037409.3.peg.1519 or 1037409.3.peg.8464

15. L-arogenate:2-oxoglutarate aminotransferase (LARGNAT)
   L-Arogenate + Oxaloacetate ⇌ L-aspartate(1-) + Prephenate  (cytosol)
   Genes: 1037409.3.peg.1518 or 1037409.3.peg.1910 or 1037409.3.peg.2614 or 1037409.3.peg.273 or 1037409.3.peg.2836 or 1037409.3.peg.3028 or 1037409.3.peg.356 or 1037409.3.peg.3861 or 1037409.3.peg.4865 or 1037409.3.peg.4866 or 1037409.3.peg.5472 or 1037409.3.peg.6159 or 1037409.3.peg.6508 or 1037409.3.peg.6921

16. prephenate dehydratase (PPNDH), EC 4.2.1.51, 4.2.1.91
   proton + Prephenate → carbon dioxide + Water + keto-phenylpyruvate  (cytosol)
   Genes: 1037409.3.peg.5163 or 1037409.3.peg.8372

17. Melilotate 3-monooxygenase (MELTOX)
   proton + Melilotate + Nicotinamide adenine dinucleotide - reduced + O2 → 3-(2,3-Dihydroxyphenyl)propanoate + Water + Nicotinamide adenine dinucleotide  (cytosol)
   Genes: g.23376.CDS.4314

18. 2-oxopent-4-enoate hydratase (OP4ENH), EC 4.2.1.80
   Water + 2-Oxopent-4-enoate → 4-Hydroxy-2-oxopentanoate  (cytosol)
   Genes: g.23376.CDS.201

Genes: g.23376.CDS.4314, 1037409.3.peg.5163, 1037409.3.peg.1519, 1037409.3.peg.8464, 1037409.3.peg.7222, g.23376.CDS.4993, g.23376.CDS.6879, g.23376.CDS.607, g.23376.CDS.8492, g.23376.CDS.5110, 1037409.3.peg.1518, 1037409.3.peg.1910, 1037409.3.peg.2614, 1037409.3.peg.273, 1037409.3.peg.2836, 1037409.3.peg.3028, 1037409.3.peg.356, 1037409.3.peg.3861, 1037409.3.peg.4865, 1037409.3.peg.4866, 1037409.3.peg.5472, 1037409.3.peg.6159, 1037409.3.peg.6508, 1037409.3.peg.6921, g.23376.CDS.201, g.23376.CDS.1624, g.23376.CDS.6453, 1037409.3.peg.8372, g.23376.CDS.1392, g.23376.CDS.720, 1037409.3.peg.747, g.23376.CDS.6934, g.23376.CDS.1322, g.23376.CDS.2562, g.23376.CDS.1284, 1037409.3.peg.189, 1037409.3.peg.7246